SRR9220356.asm1 (Gibbons-Lab/2021_microbiome_course_data): Valine, leucine, and isoleucine metabolism
Organism: an organism or community that the file does not name
24 reactions and 31 genes.
The model file names no subsystems; reactions are grouped by the subsystem or pathway that their identifiers have in BiGG, VMH, KEGG or MetaCyc, so a group may be only a fragment of its pathway.

1. 3-hydroxyisobutyryl-CoA hydrolase, EC 3.1.2.4
   (S)-3-Hydroxyisobutyryl-CoA + H2O -> 3-Hydroxy-2-methylpropanoate + CoA + H+  (cytosol)
   Genes: k141_89_45

2. 3-hydroxyisobutyrate dehydrogenase, EC 1.1.1.35
   3-Hydroxy-2-methylpropanoate + NAD+ -> H+ + (S)-Methylmalonate semialdehyde + NADH  (cytosol)
   Genes: k141_100_128

3. L 3 aminoisobutyrate transaminase
   L-Alanine + (S)-Methylmalonate semialdehyde <-> L-3-Amino-isobutanoate + Pyruvate  (cytosol)
   Genes: k141_98_237

4. 2-aceto-2-hydroxybutanoate synthase, EC 2.2.1.6
   2-Oxobutanoate + H+ + Pyruvate -> (S)-2-Aceto-2-hydroxybutanoate + CO2  (cytosol)
   Genes: k141_111_163 or k141_111_164 or k141_20_96 or k141_87_10 or (k141_111_163 and k141_111_164) or (k141_111_164 and k141_20_96) or (k141_111_164 and k141_87_10) or (k141_111_164 and k141_98_333) or (k141_20_95 and k141_20_96) or (k141_48_142 and k141_48_143)

5. Ketol-acid reductoisomerase (2-Acetolactate), EC 1.1.1.86
   (S)-2-Aceto-2-hydroxybutanoate + H+ + NADPH <-> (R)-2,3-Dihydroxy-3-methylpentanoate + NADP+  (cytosol)
   Genes: k141_20_90

6. Dihydroxy-acid dehydratase (2,3-dihydroxy-3-methylpentanoate), EC 4.2.1.9
   (R)-2,3-Dihydroxy-3-methylpentanoate -> (S)-3-Methyl-2-oxopentanoate + H2O  (cytosol)
   Genes: k141_20_93 or k141_95_346

7. Isoleucine transaminase, EC 2.6.1.42
   2-Oxoglutarate + L-Isoleucine <-> (S)-3-Methyl-2-oxopentanoate + L-Glutamate  (cytosol)
   Genes: k141_20_94 or k141_98_593

8. Leucine transaminase, EC 2.6.1.42, 2.6.1.6, 2.6.1.67
   2-Oxoglutarate + L-Leucine <-> 4-Methyl-2-oxopentanoate + L-Glutamate  (cytosol)
   Genes: k141_20_94 or k141_98_593

9. Leucine transaminase (irreversible), EC 2.6.1.42, 2.6.1.6, 2.6.1.67
   4-Methyl-2-oxopentanoate + L-Glutamate -> 2-Oxoglutarate + L-Leucine  (cytosol)
   Genes: k141_20_94 or k141_51_91

10. Valine transaminase, EC 2.6.1.42, 2.6.1.6
   2-Oxoglutarate + L-Valine <-> 3-Methyl-2-oxobutanoate + L-Glutamate  (cytosol)
   Genes: k141_20_94 or k141_98_593

11. 2-isopropylmalate synthase, EC 2.3.3.13
   3-Methyl-2-oxobutanoate + Acetyl-CoA + H2O -> 3-Carboxy-3-hydroxy-4-methylpentanoate + CoA + H+  (cytosol)
   Genes: k141_111_161

12. 2-isopropylmalate hydratase, EC 4.2.1.33
   2-Isopropylmaleate + H2O <-> 3-Carboxy-3-hydroxy-4-methylpentanoate  (cytosol)
   Genes: k141_111_158 or k141_111_159 or (k141_111_158 and k141_111_159)

13. Valine-pyruvate aminotransferase, EC 2.6.1.66
   3-Methyl-2-oxobutanoate + L-Alanine <-> Pyruvate + L-Valine  (cytosol)
   Genes: k141_48_34

14. Acetolactate synthase, EC 2.2.1.6
   H+ + 2 Pyruvate -> (S)-2-Acetolactate + CO2  (cytosol)
   Genes: k141_111_163 or k141_111_164 or k141_20_92 or k141_20_96 or k141_87_10 or (k141_111_163 and k141_111_164) or (k141_111_164 and k141_20_96) or (k141_111_164 and k141_98_333) or (k141_20_95 and k141_20_96) or (k141_48_142 and k141_48_143)

15. Ketol-acid reductoisomerase (2,3-dihydroxy-3-methylbutanoate), EC 1.1.1.383, 1.1.1.86
   (R)-2,3-Dihydroxy-3-methylbutanoate + NADP+ <-> (S)-2-Acetolactate + H+ + NADPH  (cytosol)
   Genes: k141_20_90

16. Dihydroxy-acid dehydratase (2,3-dihydroxy-3-methylbutanoate), EC 4.2.1.9
   (R)-2,3-Dihydroxy-3-methylbutanoate -> 3-Methyl-2-oxobutanoate + H2O  (cytosol)
   Genes: k141_20_93 or k141_95_346

17. IBHH
   2 methylbutyraldehyde + NADH <-> H+ + Isobutanol + NAD+  (cytosol)
   Genes: k141_48_52 or k141_98_814

18. 3-isopropylmalate dehydrogenase, EC 1.1.1.85
   3-Carboxy-2-hydroxy-4-methylpentanoate + NAD+ -> 3-Carboxy-4-methyl-2-oxopentanoate + H+ + NADH  (cytosol)
   Genes: k141_111_160 or k141_98_633

19. 2-Oxo-4-methyl-3-carboxypentanoate decarboxylation, EC 1.1.1.85
   3-Carboxy-4-methyl-2-oxopentanoate + H+ -> 4-Methyl-2-oxopentanoate + CO2  (cytosol)
   Genes: k141_111_160 or k141_98_633 (can also be spontaneous)

20. 3-isopropylmalate dehydratase, EC 4.2.1.33
   3-Carboxy-2-hydroxy-4-methylpentanoate <-> 2-Isopropylmaleate + H2O  (cytosol)
   Genes: k141_111_158 or k141_111_159 or (k141_111_158 and k141_111_159)

21. Isovaleryl CoA synthetase
   3-Methylbutanoic acid + ATP + CoA -> AMP + Isovaleryl-CoA + Diphosphate  (cytosol)
   Genes: k141_95_161

22. Methylmalonate semialdehyde dehydrogenase, EC 1.2.1.27
   2-Methyl-3-oxopropanoate + CoA + NAD+ -> CO2 + NADH + Propanoyl-CoA  (cytosol)
   Genes: k141_87_74

23. L-threonine deaminase, EC 4.3.1.19
   L-Threonine -> 2-Oxobutanoate + Ammonium  (cytosol)
   Genes: k141_100_125 or k141_111_163 or k141_111_164 or k141_20_92 or k141_64_179 or k141_95_310

24. Isoleucine biosynthesi step i
   2-Oxobutanoate + Hydroxy ethyl Thiamin diphosphate -> (S)-2-Aceto-2-hydroxybutanoate + Thiamine diphosphate  (cytosol)
   Genes: (k141_111_163 and k141_111_164) or (k141_20_95 and k141_20_96) or (k141_48_142 and k141_48_143)